Biotin metabolism in Conexibacter woesei (strain DSM 14684 / JCM 11494 / NBRC 100937 / ID131577)
Subsystem of Path2Models BMID000000141596, a genome-scale metabolic model of Conexibacter woesei (strain DSM 14684 / JCM 11494 / NBRC 100937 / ID131577). It holds 14 reactions and 23 genes.
The model assigns no subsystems; reactions are grouped by the KEGG pathway of their KEGG reaction, so a group may be only a fragment of its pathway. Arrows are two-way because the pipeline did not curate directions.

1. Biotinyl-5'-AMP:apo-[carboxylase] ligase (AMP-forming), EC 6.3.4.10, 6.3.4.11, 6.3.4.15, 6.3.4.9
   H(+) + AMP + Holo-[carboxylase] ⇌ biotinyl-5'-AMP + Apo-[carboxylase]  (intracellular)
   Genes: Cwoe_5881

2. biotin:CoA ligase (AMP-forming), EC 6.2.1.11, 6.3.4.10, 6.3.4.11, 6.3.4.15, 6.3.4.9
   H(+) + ATP + biotin ⇌ diphosphate(3-) + biotinyl-5'-AMP  (intracellular)
   Genes: Cwoe_5881

3. 6-Carboxyhyxanoate:CoA ligase (AMP-forming), EC 6.2.1.14
   diphosphate(3-) + AMP + pimeloyl-CoA(5-) ⇌ CoA + pimelate(2-) + ATP  (intracellular)
   Genes: MetaCyc_GH82_1582_MONOMER

4. dethiobiotin:sulfur sulfurtransferase, EC 2.8.1.6
   2 H(+) + dethiobiotin(1-) + 2 S-adenosyl-L-methionine + 2 e(-) + a sulfur acceptor ⇌ biotin + 2 5'-deoxyadenosine + 2 L-methionine zwitterion  (intracellular)
   Genes: Cwoe_0422 or Cwoe_1571

5. 7,8-Diaminononanoate:carbon-dioxide cyclo-ligase, EC 6.3.3.3
   3 H(+) + dethiobiotin(1-) + ADP + phosphate ⇌ 7,8-diaminononanoate cation + CO(2) + ATP  (intracellular)
   Genes: Cwoe_1568 or MetaCyc_GH82_1580_MONOMER

6. 6-Carboxyhexanoyl-CoA:L-alanine C-carboxyhexanoyltransferase (decarboxylating), EC 2.3.1.47
   H(+) + L-alanine zwitterion + pimeloyl-CoA(5-) ⇌ 8-amino-7-oxononanoic acid zwitterion + CoA + CO(2)  (intracellular)
   Genes: Cwoe_0424 or Cwoe_1635 or MetaCyc_GH82_424_MONOMER or MetaCyc_GH82_1582_MONOMER

7. S-Adenosyl-L-methionine:8-amino-7-oxononanoate aminotransferase, EC 2.6.1.62
   8-amino-7-oxononanoic acid zwitterion + S-adenosyl-L-methionine ⇌ 7,8-diaminononanoate cation + S-adenosyl-4-methylthio-2-oxobutanoate  (intracellular)
   Genes: Cwoe_0421 or MetaCyc_GH82_421_MONOMER

8. RXN-11484.c, EC 2.3.1.47
   8-amino-7-oxononanoic acid zwitterion + CO(2) + holo-[acyl-carrier protein] ⇌ Pimelyl-[acyl-carrier protein] + L-alanine zwitterion  (intracellular)
   Genes: Cwoe_0424 or Cwoe_1635

9. glutaryl-[acp]-methyl-ester:malonyl-[acyl-carrier protein] C-acyltransferase (decarboxylating), EC 2.3.1.179, 2.3.1.41
   CO(2) + holo-[acyl-carrier protein] + 3-Ketopimeloyl-[acp] methyl ester ⇌ carboxyacetyl-[acyl-carrier protein] + Glutaryl-[acp] methyl ester  (intracellular)
   Genes: Cwoe_4158

10. glutaryl-[acp]-methyl-ester:NADP+ oxidoreductase, EC 1.3.1.10
   H(+) + NADPH + Enoylglutaryl-[acp] methyl ester ⇌ NADP(+) + Glutaryl-[acp] methyl ester  (intracellular)
   Genes: Cwoe_4156

11. 3-hydroxyglutaryl-[acp]-methyl-ester:NADP+ oxidoreductase, EC 1.1.1.100
   H(+) + NADPH + 3-Ketoglutaryl-[acp] methyl ester ⇌ NADP(+) + 3-Hydroxyglutaryl-[acp] methyl ester  (intracellular)
   Genes: Cwoe_0110 or Cwoe_0120 or Cwoe_0196 or Cwoe_0409 or Cwoe_0668 or Cwoe_1585 or Cwoe_2353 or Cwoe_4011 or Cwoe_4132 or Cwoe_4160

12. 3-hydroxypimeloyl-[acp]-methyl-ester:NADP+ oxidoreductase, EC 1.1.1.100
   H(+) + NADPH + 3-Ketopimeloyl-[acp] methyl ester ⇌ NADP(+) + 3-Hydroxypimeloyl-[acp] methyl ester  (intracellular)
   Genes: Cwoe_0110 or Cwoe_0120 or Cwoe_0196 or Cwoe_0409 or Cwoe_0668 or Cwoe_1585 or Cwoe_2353 or Cwoe_4011 or Cwoe_4132 or Cwoe_4160

13. pimelyl-[acyl-carrier protein]-methyl-ester:NADP+ oxidoreductase, EC 1.3.1.10
   H(+) + NADPH + Enoylpimeloyl-[acp] methyl ester ⇌ Pimelyl-[acyl-carrier protein] methyl ester + NADP(+)  (intracellular)
   Genes: Cwoe_4156

14. malonyl-[acyl-carrier protein]-methyl-ester:malonyl-[acyl-carrier protein] C-acyltransferase, EC 2.3.1.179, 2.3.1.41
   CO(2) + holo-[acyl-carrier protein] + 3-Ketoglutaryl-[acp] methyl ester ⇌ carboxyacetyl-[acyl-carrier protein] + Malonyl-[acp] methyl ester  (intracellular)
   Genes: Cwoe_4158

Genes: Cwoe_5881, Cwoe_0422, Cwoe_1571, Cwoe_1568, MetaCyc_GH82_1580_MONOMER, Cwoe_0421, MetaCyc_GH82_421_MONOMER, Cwoe_0424, Cwoe_1635, MetaCyc_GH82_424_MONOMER, MetaCyc_GH82_1582_MONOMER, Cwoe_0110, Cwoe_0120, Cwoe_0196, Cwoe_0409, Cwoe_0668, Cwoe_1585, Cwoe_2353, Cwoe_4011, Cwoe_4132, Cwoe_4160, Cwoe_4156, Cwoe_4158